One subsystem of Path2Models BMID000000142563, a genome-scale metabolic model of Staphylococcus warneri (strain SG1): 63 reactions and 43 genes.
The model assigns no subsystems; reactions are grouped by the KEGG pathway of their KEGG reaction, so a group may be only a fragment of its pathway. Arrows are two-way because the pipeline did not curate directions.

1. ATP:UMP phosphotransferase, EC 2.7.4.14, 2.7.4.22, 2.7.4.25, 2.7.4.4
   UDP + ADP <=> ATP + UMP(2-)  (intracellular)
   Genes: A284_07330 or A284_06295
   KEGG R00158

2. UMP:diphosphate phospho-alpha-D-ribosyltransferase, EC 2.4.2.9
   uracil + 5-phosphoribosyl diphosphate <=> diphosphate(3-) + UMP(2-)  (intracellular)
   Genes: A284_03905 or A284_07620
   KEGG R00966

3. Orotidine-5'-phosphate:diphosphate phospho-alpha-D-ribosyl-transferase, EC 2.4.2.10
   orotate + 5-phosphoribosyl diphosphate <=> diphosphate(3-) + orotidine 5'-phosphate(3-)  (intracellular)
   Genes: A284_07585
   KEGG R01870

4. orotidine-5'-phosphate carboxy-lyase (UMP-forming), EC 4.1.1.23
   H(+) + orotidine 5'-phosphate(3-) <=> CO(2) + UMP(2-)  (intracellular)
   Genes: A284_07590
   KEGG R00965

5. ATP:uridine 5'-phosphotransferase, EC 2.7.1.48
   H(+) + ADP + UMP(2-) <=> uridine + ATP  (intracellular)
   Genes: A284_05685
   KEGG R00964

6. UTP:uridine 5'-phosphotransferase, EC 2.7.1.48
   2 H(+) + UDP + UMP(2-) <=> UTP (3-) + uridine  (intracellular)
   Genes: A284_05685
   KEGG R00967

7. GTP:uridine 5'-phosphotransferase, EC 2.7.1.48
   H(+) + uridine + GTP <=> H(+) + GDP(2-) + UMP(2-)  (intracellular)
   Genes: A284_05685
   KEGG R00968

8. GTP:cytidine 5'-phosphotransferase, EC 2.7.1.-, 2.7.1.48
   H(+) + cytidine + GTP <=> H(+) + GDP(2-) + CMP  (intracellular)
   Genes: A284_05685
   KEGG R00517

9. ITP:uridine 5'-phosphotransferase, EC 2.7.1.48
   2 H(+) + UMP(2-) + IDP <=> uridine + ITP(3-)  (intracellular)
   Genes: A284_05685
   KEGG R00970

10. ITP:cytidine 5'-phosphotransferase, EC 2.7.1.48
   2 H(+) + CMP + IDP <=> cytidine + ITP(3-)  (intracellular)
   Genes: A284_05685
   KEGG R00962

11. ATP:cytidine 5'-phosphotransferase, EC 2.7.1.-, 2.7.1.48, 2.7.1.76
   H(+) + CMP + ADP <=> ATP + cytidine  (intracellular)
   Genes: A284_05685
   KEGG R00513

12. UTP:cytidine 5'-phosphotransferase, EC 2.7.1.48
   2 H(+) + UDP + CMP <=> UTP (3-) + cytidine  (intracellular)
   Genes: A284_05685
   KEGG R00516

13. dATP:cytidine 5'-phosphotransferase, EC 2.7.1.48
   H(+) + CMP + dADP <=> dATP + cytidine  (intracellular)
   Genes: A284_05685
   KEGG R01548

14. dGTP:cytidine 5'-phosphotransferase, EC 2.7.1.48
   2 H(+) + CMP + dGDP <=> cytidine + dGTP(3-)  (intracellular)
   Genes: A284_05685
   KEGG R02091

15. dTTP:cytidine 5'-phosphotransferase, EC 2.7.1.48
   2 H(+) + dTDP + CMP <=> cytidine + dTTP(3-)  (intracellular)
   Genes: A284_05685
   KEGG R02096

16. dCTP:cytidine 5'-phosphotransferase, EC 2.7.1.48
   2 H(+) + CMP + dCDP <=> cytidine + dCTP(3-)  (intracellular)
   Genes: A284_05685
   KEGG R02371

17. dUTP:cytidine 5'-phosphotransferase, EC 2.7.1.48
   2 H(+) + CMP + dUDP <=> cytidine + dUTP(3-)  (intracellular)
   Genes: A284_05685
   KEGG R02372

18. Cytidine aminohydrolase, EC 3.5.4.5
   H(+) + H2O + cytidine <=> NH4(+) + uridine  (intracellular)
   Genes: A284_05875
   KEGG R01878

19. UTP:ammonia ligase (ADP-forming), EC 6.3.4.2
   2 H(+) + CTP(3-) + ADP + phosphate <=> UTP (3-) + NH4(+) + ATP  (intracellular)
   Genes: A284_03830
   KEGG R00571

20. dCMP aminohydrolase, EC 3.5.4.12, 3.5.4.14
   H(+) + H2O + dCMP(2-) <=> NH4(+) + dUMP  (intracellular)
   Genes: A284_05775
   KEGG R01663

21. dUTP nucleotidohydrolase, EC 3.6.1.19, 3.6.1.23
   H2O + dUTP(3-) <=> H(+) + diphosphate(3-) + dUMP  (intracellular)
   Genes: A284_07945 or A284_08115
   KEGG R02100

22. ATP:dUMP phosphotransferase, EC 2.7.4.14, 2.7.4.22, 2.7.4.25, 2.7.4.4, 2.7.4.9, 2.7.4.-
   dUDP + ADP <=> dUMP + ATP  (intracellular)
   Genes: A284_10940
   KEGG R02098

23. ATP:deoxyuridine 5'-phosphotransferase, EC 2.7.1.21, 2.7.1.76
   H(+) + dUMP + ADP <=> ATP + 2'-deoxyuridine  (intracellular)
   Genes: A284_03870
   KEGG R02099

24. Deoxycytidine aminohydrolase, EC 3.5.4.14, 3.5.4.5
   H(+) + H2O + 2'-deoxycytidine <=> NH4(+) + 2'-deoxyuridine  (intracellular)
   Genes: A284_05875
   KEGG R02485

25. deoxyuridine:orthophosphate 2-deoxy-D-ribosyltransferase, EC 2.4.2.1, 2.4.2.2, 2.4.2.23, 2.4.2.4
   2'-deoxyuridine + phosphate <=> uracil + 2-deoxy-alpha-D-ribose 1-phosphate(2-)  (intracellular)
   Genes: A284_03770
   KEGG R02484

26. 5,10-Methylenetetrahydrofolate:dUMP C-methyltransferase, EC 2.1.1.45
   (6R)-5,10-methylenetetrahydrofolate + dUMP <=> dTMP + dihydrofolate(2-)  (intracellular)
   Genes: A284_06505
   KEGG R02101

27. ATP:dTMP phosphotransferase, EC 2.7.4.12, 2.7.4.9
   dTDP + ADP <=> dTMP + ATP  (intracellular)
   Genes: A284_10940
   KEGG R02094

28. ATP:thymidine 5'-phosphotransferase, EC 2.7.1.21
   H(+) + dTMP + ADP <=> ATP + thymidine  (intracellular)
   Genes: A284_03870
   KEGG R01567

29. UTP:RNA uridylyltransferase, EC 2.7.7.48, 2.7.7.52, 2.7.7.6
   diphosphate(3-) + A 3'-phosphopolynucleotide <=> UTP (3-) + A 3'-phosphopolynucleotide  (intracellular)
   Genes: A284_03445 or A284_03825 or A284_07560 or A284_10630 or A284_10635
   KEGG R00443

30. polyribonucleotide:phosphate uridylyltransferase, EC 2.7.7.8
   UDP + A 3'-phosphopolynucleotide <=> A 3'-phosphopolynucleotide + phosphate  (intracellular)
   Genes: A284_07250
   KEGG R00438

31. CTP:RNA cytidylyltransferase (DNA-directed), EC 2.7.7.48, 2.7.7.6
   A 3'-phosphopolynucleotide + CTP(3-) <=> diphosphate(3-) + A 3'-phosphopolynucleotide  (intracellular)
   Genes: A284_03445 or A284_03825 or A284_07560 or A284_10630 or A284_10635
   KEGG R00442

32. polyribonucleotide:phosphate cytidylyltransferase, EC 2.7.7.8
   CDP + A 3'-phosphopolynucleotide <=> A 3'-phosphopolynucleotide + phosphate  (intracellular)
   Genes: A284_07250
   KEGG R00440

33. Deoxycytidine triphosphate:DNA deoxynucleotidyltransferase (DNA-directed), EC 2.7.7.7
   diphosphate(3-) + DNA <=> dCTP(3-) + DNA  (intracellular)
   Genes: A284_00010 or A284_04525 or A284_05280 or A284_05335 or A284_05785 or A284_07300 or A284_10930 or A284_10965
   KEGG R00377

34. dCTP:uridine 5'-phosphotransferase, EC 2.7.1.48
   2 H(+) + dCDP + UMP(2-) <=> uridine + dCTP(3-)  (intracellular)
   Genes: A284_05685
   KEGG R02327

35. 2'-Deoxyuridine 5'-triphosphate:oxydized-thioredoxin 2'-oxidoreductase, EC 1.17.4.2
   thioredoxin + CTP(3-) <=> thioredoxin disulfide + H2O + dCTP(3-)  (intracellular)
   Genes: A284_01350
   KEGG R02022

36. ATP:dCDP phosphotransferase, EC 2.7.4.6
   H(+) + ATP + dCDP <=> dCTP(3-) + ADP  (intracellular)
   Genes: A284_06335
   KEGG R02326

37. 2'-Deoxyuridine 5'-diphosphate:oxidized-thioredoxin 2'-oxidoreductase, EC 1.17.4.1
   thioredoxin + UDP <=> thioredoxin disulfide + H2O + dUDP  (intracellular)
   Genes: A284_09650 or A284_09655
   KEGG R02018

38. dUTP:uridine 5'-phosphotransferase, EC 2.7.1.48
   2 H(+) + dUDP + UMP(2-) <=> uridine + dUTP(3-)  (intracellular)
   Genes: A284_05685
   KEGG R02332

39. 2'-Deoxyuridine 5'-triphosphate:oxydized-thioredoxin 2'-oxidoreductase, EC 1.17.4.2
   thioredoxin disulfide + H2O + dUTP(3-) <=> UTP (3-) + thioredoxin  (intracellular)
   Genes: A284_01350
   KEGG R02023

40. NADPH:oxidized-thioredoxin oxidoreductase, EC 1.6.4.5, 1.8.1.9
   H(+) + thioredoxin disulfide + NADPH <=> thioredoxin + NADP(+)  (intracellular)
   Genes: A284_02615 or A284_09490
   KEGG R02016

41. 2'-Deoxycytidine diphosphate:oxidized-thioredoxin 2'-oxidoreductase, EC 1.17.4.1
   thioredoxin + CDP <=> thioredoxin disulfide + H2O + dCDP  (intracellular)
   Genes: A284_09650 or A284_09655
   KEGG R02024

42. ATP:dCMP phosphotransferase, EC 2.7.4.14, 2.7.4.25, 2.7.4.-
   dCDP + ADP <=> dCMP(2-) + ATP  (intracellular)
   Genes: A284_06295
   KEGG R01665

43. ATP:deoxycitidine 5'-phosphotransferase, EC 2.7.1.145, 2.7.1.21, 2.7.1.74, 2.7.1.76
   H(+) + dCMP(2-) + ADP <=> ATP + 2'-deoxycytidine  (intracellular)
   Genes: A284_10520
   KEGG R01666

44. dCDP nucleotidohydrolase, EC 3.6.1.12, 3.6.1.15, 3.6.1.19, 3.6.1.6, 3.6.1.9
   H2O + dCDP <=> H(+) + dCMP(2-) + phosphate  (intracellular)
   Genes: A284_06295
   KEGG R01667

45. ATP:UDP phosphotransferase, EC 2.7.4.6
   H(+) + UDP + ATP <=> UTP (3-) + ADP  (intracellular)
   Genes: A284_06335
   KEGG R00156

46. UTP:L-glutamine amido-ligase (ADP-forming), EC 6.3.4.2
   2 H(+) + CTP(3-) + ADP + L-glutamate + phosphate <=> UTP (3-) + H2O + ATP + L-glutamine zwitterion  (intracellular)
   Genes: A284_03830
   KEGG R00573

47. hydrogen-carbonate:L-glutamine amido-ligase (ADP-forming, carbamate-phosphorylating), EC 6.3.5.5
   H2O + 2 ATP + L-glutamine zwitterion + bicarbonate <=> 2 H(+) + carbamoyl phosphate(2-) + 2 ADP + L-glutamate + phosphate  (intracellular)
   Genes: A284_07595 or A284_07600
   KEGG R00575

48. carbamoyl-phosphate:L-aspartate carbamoyltransferase, EC 2.1.3.2
   H(+) + N-carbamoyl-L-aspartate(2-) + phosphate <=> carbamoyl phosphate(2-) + L-aspartate(1-)  (intracellular)
   Genes: A284_07610
   KEGG R01397

49. Uridine triphosphate pyrophosphohydrolase, EC 3.1.3.31, 3.1.4.1, 3.6.1.19, 3.6.1.23, 3.6.1.8, 3.6.1.9
   H(+) + diphosphate(3-) + UMP(2-) <=> UTP (3-) + H2O  (intracellular)
   Genes: A284_08115
   KEGG R00662

50. ATP:dUDP phosphotransferase, EC 2.7.4.6
   H(+) + ATP + dUDP <=> dUTP(3-) + ADP  (intracellular)
   Genes: A284_06335
   KEGG R02331

51. dATP:uridine 5'-phosphotransferase, EC 2.7.1.48
   H(+) + dADP + UMP(2-) <=> dATP + uridine  (intracellular)
   Genes: A284_05685
   KEGG R01549

52. dGTP:uridine 5'-phosphotransferase, EC 2.7.1.48
   2 H(+) + dGDP + UMP(2-) <=> uridine + dGTP(3-)  (intracellular)
   Genes: A284_05685
   KEGG R01880

53. dTTP:uridine 5'-phosphotransferase, EC 2.7.1.48
   2 H(+) + dTDP + UMP(2-) <=> uridine + dTTP(3-)  (intracellular)
   Genes: A284_05685
   KEGG R02097

54. deoxythymidine triphosphate:DNA deoxynucleotidyltransferase (DNA-directed), EC 2.7.7.7
   diphosphate(3-) + DNA <=> dTTP(3-) + DNA  (intracellular)
   Genes: A284_00010 or A284_04525 or A284_05280 or A284_05335 or A284_05785 or A284_07300 or A284_10930 or A284_10965
   KEGG R00378

55. ATP:dTDP phosphotransferase, EC 2.7.4.6
   H(+) + dTDP + ATP <=> dTTP(3-) + ADP  (intracellular)
   Genes: A284_06335
   KEGG R02093

56. Cytidine:orthophosphate alpha-D-ribosyltransferase, EC 2.4.2.2
   cytidine + phosphate <=> alpha-D-ribose 1-phosphate(2-) + cytosine  (intracellular)
   Genes: A284_03780
   KEGG R02296

57. Cytidine ribohydrolase, EC 3.2.2.1, 3.2.2.3, 3.2.2.8
   H2O + cytidine <=> beta-D-ribose + cytosine  (intracellular)
   Genes: A284_03780
   KEGG R02137

58. (S)-dihydroorotate:fumarate oxidoreductase, EC 1.3.98.1
   orotate + succinate(2-) <=> (S)-dihydroorotate + fumarate(2-)  (intracellular)
   Genes: A284_01580
   KEGG R01867

59. (S)-dihydroorotate amidohydrolase, EC 3.5.2.3
   H2O + (S)-dihydroorotate <=> H(+) + N-carbamoyl-L-aspartate(2-)  (intracellular)
   Genes: A284_07605
   KEGG R01993

60. (S)-dihydroorotate:quinone oxidoreductase, EC 1.3.5.2
   orotate + a quinol <=> a quinone + (S)-dihydroorotate  (intracellular)
   Genes: A284_01580
   KEGG R01868

61. (S)-dihydroorotate:NAD+ oxidoreductase, EC 1.3.1.14, 1.3.3.2, 1.3.99.11
   H(+) + NADH(2-) + orotate <=> (S)-dihydroorotate + NAD(+)  (intracellular)
   Genes: A284_01580
   KEGG R01869

62. ATP:CDP phosphotransferase, EC 2.7.4.3, 2.7.4.6
   H(+) + CDP + ATP <=> CTP(3-) + ADP  (intracellular)
   Genes: A284_06335
   KEGG R00570

63. ATP:CMP phosphotransferase, EC 2.7.4.14, 2.7.4.25, 2.7.4.3
   CDP + ADP <=> ATP + CMP  (intracellular)
   Genes: A284_06295
   KEGG R00512

Genes: A284_09650, A284_09655, A284_07330, A284_06295, A284_07595, A284_07600, A284_07610, A284_07605, A284_01580, A284_07585, A284_07250, A284_03445, A284_03825, A284_07560, A284_10630, A284_10635, A284_06335, A284_03830, A284_03905, A284_07620, A284_05685, A284_05875, A284_03780, A284_02615, A284_09490, A284_01350, A284_00010, A284_04525, A284_05280, A284_05335, A284_05785, A284_07300, A284_10930, A284_10965, A284_10520, A284_05775, A284_07945, A284_08115, A284_10940, A284_03870, A284_03770, A284_06505, A284_07590

Subsystem: Pyrimidine metabolism